One subsystem of Lactobacillus paracasei strain RI-194 (Tjmoutinho/Lactobacillus), a genome-scale metabolic model of Lacticaseibacillus paracasei: 4 reactions and 4 genes.
The model file names no subsystems; reactions are grouped by the subsystem or pathway that their identifiers have in BiGG, VMH, KEGG or MetaCyc, so a group may be only a fragment of its pathway.

- Palmitoyl-CoA + Retinol ⇌ CoA + Retinol palmitate in the cytosol. Palmitoyl-CoA:retinol O-acyltransferase (EC 2.3.1.76), encoded by 1597__SBML_DOTkSBML_DOT__peg_._1241.
- Retinol + Acyl-CoA ⇌ CoA + H+ + Retinyl ester in the cytosol. Acyl-CoA:retinol O-acyltransferase (EC 2.3.1.76), encoded by 1597__SBML_DOTkSBML_DOT__peg_._1241.
- NAD + Retinol ⇌ NADH + H+ + Retinal in the cytosol. Retinol:NAD+ oxidoreductase (EC 1.1.1.1, 1.1.1.105), encoded by 1597__SBML_DOTkSBML_DOT__peg_._1079 or 1597__SBML_DOTkSBML_DOT__peg_._1557 or 1597__SBML_DOTkSBML_DOT__peg_._2760.
- Palmitoyl-CoA + 11-cis-Retinol ⇌ CoA + 11-cis-Retinyl palmitate in the cytosol. Palmitoyl-CoA:retinol O-acyltransferase (EC 2.3.1.76), encoded by 1597__SBML_DOTkSBML_DOT__peg_._1241.

Subsystem: Retinol metabolism